One subsystem of AGORA2 Salmonella enterica subsp enterica serovar Newport str CVM 19536, a genome-scale metabolic model of Salmonella enterica subsp enterica serovar Newport str CVM 19536, version 2.01: 9 reactions and 11 genes.

1. 4 hydroxybenzoate carboxy lyase phenol forming
   4-hydroxybenzoate + H+ ⇌ CO2 + Phenol  (cytosol)
   Genes: SEEN536_RS39825

2. Aryl dialkyl phosphate hydrolase
   Aryl dialkyl phosphate + H2O ⇌ Dialkyl phosphate + H+ + Phenol  (cytosol)
   Genes: SEEN536_RS38010 or WP_001530701.1

3. 4-Nitrophenyl phosphate phosphohydrolase, EC 3.1.3.1, 3.1.3.2, 3.1.3.41
   4-nitrophenyl phosphate(2-) + H2O → H+ + phosphate + 4-Hydroxynitrobenzene, p-Nitrophenol  (cytosol)
   Genes: WP_031606651.1 or WP_000985570.1 or WP_000217910.1

4. ATP:anthranilate N-adenylyltransferase
   anthranilate + ATP ⇌ N-Adenylylanthranilate + Diphosphate  (cytosol)
   Genes: SEEN536_RS27480

5. 4-aminobenzoate,NADPH:oxygen oxidoreductase (1-hydroxylating, decarboxylating)
   4-Aminobenzoate + 2 H+ + NADPH + O2 → 4-Aminophenol + CO2 + H2O + NADP+  (cytosol)
   Genes: SEEN536_RS35490

6. 4-aminobenzoate,NADH:oxygen oxidoreductase (1-hydroxylating, decarboxylating)
   4-Aminobenzoate + 2 H+ + NADH + O2 → 4-Aminophenol + CO2 + H2O + NAD+  (cytosol)
   Genes: SEEN536_RS35490

7. Acylamide aminohydrolase, EC 3.5.1.4
   Benzamide + H2O → benzoate + Ammonium  (cytosol)
   Genes: SEEN536_RS37400

8. Dihydrophloroglucinol hydrolase
   Dihydrophloroglucinol + H2O ⇌ 3-Hydroxy-5-oxohexanoate + H+  (cytosol)
   Genes: SEEN536_RS34770

9. Mandelonitrile benzaldehyde-lyase
   Benzaldehyde cyanohydrin ⇌ Benzaldehyde + hydrogen cyanide  (cytosol)
   Genes: WP_001186147.1

Genes: SEEN536_RS39825, WP_031606651.1, WP_000985570.1, WP_000217910.1, SEEN536_RS27480, SEEN536_RS35490, SEEN536_RS38010, WP_001530701.1, SEEN536_RS37400, SEEN536_RS34770, WP_001186147.1

Subsystem: Aminobenzoate degradation